Pathway: Cyanoamino acid metabolism - Haemophilus influenzae PittGG (nontypeable)
KEGG pathway hiq00460
Organism: Haemophilus influenzae PittGG (nontypeable) (Prokaryotes > Bacteria > other Gammaproteobacteria > Haemophilus)
Projected from a reference pathway through KEGG orthologs, so not all of it need apply to this organism.
Only part of this genome's gene assignments is listed here.
Class: Metabolism > Metabolism of other amino acids

## Reactions
L-Aspartate => L-Asparagine. ATP + L-Aspartate + Ammonia <=> AMP + Diphosphate + L-Asparagine (R00483, EC 6.3.1.1). Catalysed by aspartate--ammonia ligase: CGSHiGG_06095.
L-Asparagine => L-Aspartate. L-Asparagine + H2O <=> L-Aspartate + Ammonia (R00485, EC 3.5.1.1). Catalysed by L-asparaginase: ansB (CGSHiGG_07215).
Glycine <=> L-Serine. 5,10-Methylenetetrahydrofolate + Glycine + H2O <=> Tetrahydrofolate + L-Serine (R00945, EC 2.1.2.1). Catalysed by glycine hydroxymethyltransferase: CGSHiGG_07995.
